One subsystem of AGORA2 Streptococcus mutans SM4, a genome-scale metabolic model of Streptococcus mutans SM4, version 2.01: 12 reactions and 20 genes.

1. 3-deoxy-D-arabino-heptulosonate 7-phosphate synthetase, EC 4.1.2.15
   D-Erythrose 4-phosphate + H2O + Phosphoenolpyruvate → 2-Dehydro-3-deoxy-D-arabino-heptonate 7-phosphate + phosphate  (cytosol)
   MetaNetX MNXR1486

2. 3-dehydroquinate synthase, EC 4.2.3.4
   2-Dehydro-3-deoxy-D-arabino-heptonate 7-phosphate → 3-Dehydroquinate + phosphate  (cytosol)
   Genes: SMU97_RS05350 or WP_002274487.1
   MetaNetX MNXR1594

3. 3-dehydroquinate dehydratase, irreversible, EC 4.2.1.10
   3-Dehydroquinate → 3-Dehydroshikimate + H2O  (cytosol)
   Genes: SMU97_RS05340 or WP_002265023.1
   MetaNetX MNXR55233

4. shikimate dehydrogenase, EC 1.1.1.25
   3-Dehydroshikimate + H+ + NADPH ⇌ NADP+ + Shikimate  (cytosol)
   Genes: SMU97_RS05345 or WP_002294230.1
   MetaNetX MNXR55917

5. shikimate kinase, EC 2.7.1.71
   ATP + Shikimate → ADP + H+ + Shikimate 5-phosphate  (cytosol)
   Genes: 857109.3.836_1.peg
   MetaNetX MNXR4842

6. 3-phosphoshikimate 1-carboxyvinyltransferase, EC 2.5.1.19
   Phosphoenolpyruvate + Shikimate 5-phosphate ⇌ 5-O-(1-Carboxyvinyl)-3-phosphoshikimate + phosphate  (cytosol)
   Genes: 857109.3.837_6.peg
   MetaNetX MNXR4464

7. chorismate synthase, EC 4.2.3.5
   5-O-(1-Carboxyvinyl)-3-phosphoshikimate → chorismate + phosphate  (cytosol)
   Genes: 857109.3.840_9.peg
   MetaNetX MNXR1160

8. chorismate mutase, EC 5.4.99.5
   chorismate → Prephenate  (cytosol)
   Genes: 857109.3.1636_10.peg or 857109.3.469_10.peg
   MetaNetX MNXR1159

9. L-arogenate:2-oxoglutarate aminotransferase, EC 2.6.1.57
   L-Arogenate + Oxaloacetate ⇌ L-aspartate + Prephenate  (cytosol)
   Genes: 857109.3.1143_18.peg or 857109.3.1335_21.peg or 857109.3.1621_20.peg or 857109.3.290_21.peg or 857109.3.377_21.peg or 857109.3.907_21.peg
   MetaNetX MNXR8691

10. prephenate dehydratase, EC 4.2.1.51
   H+ + Prephenate → CO2 + H2O + keto-phenylpyruvate  (cytosol)
   Genes: 857109.3.835_13.peg
   MetaNetX MNXR4404

11. Phenylalanine Transaminase, EC 2.6.1.1, 2.6.1.42, 2.6.1.5, 2.6.1.57, 2.6.1.58, 2.6.1.9
   2-Oxoglutarate + L-phenylalanine ⇌ L-glutamate + keto-phenylpyruvate  (cytosol)
   Genes: 857109.3.1143_18.peg or 857109.3.1335_21.peg or 857109.3.1621_20.peg or 857109.3.290_21.peg or 857109.3.377_21.peg or 857109.3.907_21.peg
   Rhea 25155; KEGG R00694; MetaNetX MNXR102631

12. L-Phenylalanine Carboxy-Lyase, EC 4.1.1.28, 4.1.1.53
   H+ + L-phenylalanine → CO2 + 2-phenylethanamine  (cytosol)
   Genes: WP_002293675.1 or SMU97_RS05570
   Rhea 19720; KEGG R00699; MetaNetX MNXR102650

Genes: 857109.3.1636_10.peg, 857109.3.469_10.peg, 857109.3.840_9.peg, SMU97_RS05350, WP_002274487.1, SMU97_RS05340, WP_002265023.1, 857109.3.1143_18.peg, 857109.3.1335_21.peg, 857109.3.1621_20.peg, 857109.3.290_21.peg, 857109.3.377_21.peg, 857109.3.907_21.peg, WP_002293675.1, SMU97_RS05570, 857109.3.835_13.peg, 857109.3.837_6.peg, SMU97_RS05345, WP_002294230.1, 857109.3.836_1.peg

Subsystem: Phenylalanine metabolism